AGORA 1.03 Bacillus amyloliquefaciens subsp. amyloliquefaciens DC-12: Propanoate metabolism
Organism: Bacillus amyloliquefaciens subsp. amyloliquefaciens DC-12
14 reactions and 32 genes.

1. 2-Hydroxybutyrate:NAD+ Oxidoreductase, EC 1.1.1.27
   2-Hydroxybutyrate + Nicotinamide adenine dinucleotide ⇌ 2-Oxobutanoate + proton + Nicotinamide adenine dinucleotide - reduced  (cytosol)
   Genes: g.207940.CDS.3340

2. Acetoacetyl Coenzyme A:Acetate Coa-Transferase, EC 6.2.1.16
   acetoacetate + ATP + Coenzyme A → Acetoacetyl-CoA + AMP + Diphosphate  (cytosol)
   Genes: unknown gene and (g.207940.CDS.1661 or g.207940.CDS.2258 or g.207940.CDS.1350 or g.207940.CDS.1513 or g.207940.CDS.3118 or g.207940.CDS.233 or g.207940.CDS.2945 or g.207940.CDS.3673 or g.207940.CDS.668 or g.207940.CDS.1472 or g.207940.CDS.1218 or g.207940.CDS.1357 or g.207940.CDS.1229 or g.207940.CDS.1738 or g.207940.CDS.3380 or g.207940.CDS.1627 or g.207940.CDS.1724 or g.207940.CDS.1177 or g.207940.CDS.1850 or g.207940.CDS.1087)

3. methylmalonyl-CoA epimerase, EC 5.1.99.1
   (R)-methylmalonyl-CoA(5-) ⇌ (S)-methylmalonyl-CoA(5-)  (cytosol)
   Genes: g.207940.CDS.1630

4. (S)-Methylmalonyl-CoA hydrolase
   Water + (S)-methylmalonyl-CoA(5-) → Methylmalonate + Coenzyme A + proton  (cytosol)
   Genes: g.207940.CDS.655

5. S 2 Methyl 3 oxopropanoyl CoA pyruvate carboxyltransferase
   (S)-methylmalonyl-CoA(5-) + pyruvate ⇌ Oxaloacetate + Propanoyl-CoA  (cytosol)
   Genes: g.207940.CDS.702

6. Malonyl CoA pyruvate carboxytransferase
   Malonyl-CoA + pyruvate ⇌ Acetyl-CoA + Oxaloacetate  (cytosol)
   Genes: g.207940.CDS.702

7. 2-Methylcitrate Synthase, EC 2.3.3.5
   Water + Oxaloacetate + Propanoyl-CoA → 2-methylcitrate(3-) + Coenzyme A + proton  (cytosol)
   Genes: g.207940.CDS.1800

8. 2-methylcitrate dehydratase, EC 4.2.1.79
   2-methylcitrate(3-) → (Z)-but-2-ene-1,2,3-tricarboxylate + Water  (cytosol)
   Genes: g.207940.CDS.1727

9. 2-Methylisocitrate Dehydratase, EC 4.2.1.99
   (Z)-but-2-ene-1,2,3-tricarboxylate + Water ⇌ (2S,3R)-3-hydroxybutane-1,2,3-tricarboxylate  (cytosol)
   Genes: g.207940.CDS.1528

10. methylisocitrate lyase, EC 4.1.3.30
   (2S,3R)-3-hydroxybutane-1,2,3-tricarboxylate ⇌ pyruvate + Succinate  (cytosol)
   Genes: g.207940.CDS.973

11. Phosphate acetyltransferase, EC 2.3.1.222, 2.3.1.8
   hydrogenphosphate + Propanoyl-CoA → Coenzyme A + Propanoyl phosphate  (cytosol)
   Genes: g.207940.CDS.2552

12. Propionate kinase, EC 2.7.2.15
   ADP + Propanoyl phosphate ⇌ ATP + propionate  (cytosol)
   Genes: g.207940.CDS.1949

13. Acetate Coenzyme A Ligase (ADP-Forming), EC 6.2.1.13
   ATP + Coenzyme A + propionate → ADP + hydrogenphosphate + Propanoyl-CoA  (cytosol)
   Genes: unknown gene and g.207940.CDS.2398

14. 3-Oxopropanoate:NADP+ oxidoreductase (decarboxylating, CoA-acetylating)
   Coenzyme A + 3-oxopropanoate + Nicotinamide adenine dinucleotide phosphate ⇌ proton + Malonyl-CoA + Nicotinamide adenine dinucleotide phosphate - reduced  (cytosol)
   Genes: g.207940.CDS.1454